A KEGG organism pathway
Organism: Gallaecimonas kandeliae (Prokaryotes > Bacteria > Enterobacteria > Gallaecimonas)
Derived from the reference map by orthology, which does not show that the pathway is active here.

[Reaction sequence 1]
(1) Acetyl-CoA + Oxaloacetate <=> Citrate. Citrate + CoA <=> Acetyl-CoA + H2O + Oxaloacetate (R00351, EC 2.3.3.1, 2.3.3.5). Catalysed by citrate synthase: PVT67_07460, PVT67_13020; 2-methylcitrate synthase: prpC (PVT67_09160).
(2) Citrate => Isocitrate. Citrate <=> cis-Aconitate + H2O (R01325, EC 4.2.1.3). Catalysed by aconitate hydratase: acnA (PVT67_16395); aconitate hydratase 2 / 2-methylisocitrate dehydratase: acnB (PVT67_02390). Then: Isocitrate <=> cis-Aconitate + H2O (R01900, EC 4.2.1.3). Catalysed by aconitate hydratase: acnA; aconitate hydratase 2 / 2-methylisocitrate dehydratase: acnB. Alternatively: Citrate <=> Isocitrate (R01324, EC 4.2.1.3). Catalysed by aconitate hydratase: acnA; aconitate hydratase 2 / 2-methylisocitrate dehydratase: acnB.
(3) Isocitrate => 2-Oxoglutarate. Isocitrate + NADP+ <=> Oxalosuccinate + NADPH + H+ (R01899, EC 1.1.1.42). Catalysed by isocitrate dehydrogenase: PVT67_08420. Then: Oxalosuccinate <=> 2-Oxoglutarate + CO2 (R00268, EC 1.1.1.42). Catalysed by isocitrate dehydrogenase: PVT67_08420. Alternatively: Isocitrate + NADP+ <=> 2-Oxoglutarate + CO2 + NADPH + H+ (R00267, EC 1.1.1.42). Catalysed by isocitrate dehydrogenase: PVT67_08420. Alternatively: Isocitrate + NAD+ <=> 2-Oxoglutarate + CO2 + NADH + H+ (R00709, EC 1.1.1.41). Catalysed by isocitrate dehydrogenase (NAD+): PVT67_12835.
(4) 2-Oxoglutarate + Enzyme N6-(lipoyl)lysine => [Dihydrolipoyllysine-residue succinyltransferase] S-succinyldihydrolipoyllysine. 2-Oxoglutarate + Thiamin diphosphate <=> 3-Carboxy-1-hydroxypropyl-ThPP + CO2 (R00621, EC 1.2.4.2). Catalysed by 2-oxoglutarate dehydrogenase E1 component: PVT67_07485. Then: 3-Carboxy-1-hydroxypropyl-ThPP + Enzyme N6-(lipoyl)lysine <=> [Dihydrolipoyllysine-residue succinyltransferase] S-succinyldihydrolipoyllysine + Thiamin diphosphate (R03316, EC 1.2.4.2). Catalysed by 2-oxoglutarate dehydrogenase E1 component: PVT67_07485. Alternatively: 2-Oxoglutarate + Enzyme N6-(lipoyl)lysine <=> [Dihydrolipoyllysine-residue succinyltransferase] S-succinyldihydrolipoyllysine + CO2 (R01700, EC 1.2.4.2). Catalysed by 2-oxoglutarate dehydrogenase E1 component: PVT67_07485.
(5) [Dihydrolipoyllysine-residue succinyltransferase] S-succinyldihydrolipoyllysine => Succinyl-CoA + Enzyme N6-(dihydrolipoyl)lysine. Succinyl-CoA + Enzyme N6-(dihydrolipoyl)lysine <=> CoA + [Dihydrolipoyllysine-residue succinyltransferase] S-succinyldihydrolipoyllysine (R02570, EC 2.3.1.61). Catalysed by 2-oxoglutarate dehydrogenase E2 component (dihydrolipoamide succinyltransferase): odhB (PVT67_07490).
(6) Enzyme N6-(dihydrolipoyl)lysine => Enzyme N6-(lipoyl)lysine. Enzyme N6-(dihydrolipoyl)lysine + NAD+ <=> Enzyme N6-(lipoyl)lysine + NADH + H+ (R07618, EC 1.8.1.4). Catalysed by dihydrolipoyl dehydrogenase: lpdA (PVT67_02350).
(7) Succinyl-CoA <=> Succinate. ATP + Succinate + CoA <=> ADP + Orthophosphate + Succinyl-CoA (R00405, EC 6.2.1.5). Catalysed by succinyl-CoA synthetase alpha subunit: sucD (PVT67_07500); succinyl-CoA synthetase beta subunit: sucC (PVT67_07495).
(8) Succinate <=> Fumarate. Quinone + Succinate <=> Hydroquinone + Fumarate (R02164, EC 1.3.5.1). Catalysed by succinate dehydrogenase flavoprotein subunit: sdhA (PVT67_07475); succinate dehydrogenase iron-sulfur subunit: PVT67_07480; succinate dehydrogenase cytochrome b subunit: sdhC (PVT67_07465); succinate dehydrogenase membrane anchor subunit: sdhD (PVT67_07470).
(9) Fumarate <=> (S)-Malate. (S)-Malate <=> Fumarate + H2O (R01082, EC 4.2.1.2). Catalysed by fumarate hydratase, class I: PVT67_07760; fumarate hydratase, class II: PVT67_06120.
(10) (S)-Malate <=> Oxaloacetate. (S)-Malate + NAD+ <=> Oxaloacetate + NADH + H+ (R00342, EC 1.1.1.37). Catalysed by malate dehydrogenase: mdh (PVT67_02420).

[Reaction sequence 2]
(1) Oxaloacetate + Propanoyl-CoA <=> 2-Methylcitrate. 2-Methylcitrate + CoA <=> Propanoyl-CoA + Oxaloacetate + H2O (R00931, EC 2.3.3.5). Catalysed by 2-methylcitrate synthase: prpC.
(2) 2-Methylcitrate => 2-Methyl-trans-aconitate. 2-Methylcitrate <=> 2-Methyl-trans-aconitate + H2O (R11263, EC 4.2.1.117). Catalysed by 2-methylcitrate dehydratase (2-methyl-trans-aconitate forming): acnD (PVT67_09155).
(3) 2-Methyl-trans-aconitate <=> (Z)-But-2-ene-1,2,3-tricarboxylate (R11264, EC 5.3.3.-). Catalysed by 2-methylaconitate isomerase: prpF (PVT67_09150).
- Alternative to steps 2-3: 2-Methylcitrate => (Z)-But-2-ene-1,2,3-tricarboxylate. 2-Methylcitrate <=> (Z)-But-2-ene-1,2,3-tricarboxylate + H2O (R04424, EC 4.2.1.79). Catalysed by 2-methylcitrate dehydratase: PVT67_09145.
(4) (Z)-But-2-ene-1,2,3-tricarboxylate <=> (2S,3R)-3-Hydroxybutane-1,2,3-tricarboxylate. (2S,3R)-3-Hydroxybutane-1,2,3-tricarboxylate <=> (Z)-But-2-ene-1,2,3-tricarboxylate + H2O (R04425, EC 4.2.1.99). Catalysed by aconitate hydratase 2 / 2-methylisocitrate dehydratase: acnB; aconitate hydratase A / 2-methylisocitrate dehydratase: acnA.
(5) (2S,3R)-3-Hydroxybutane-1,2,3-tricarboxylate <=> Succinate. (2S,3R)-3-Hydroxybutane-1,2,3-tricarboxylate <=> Pyruvate + Succinate (R00409, EC 4.1.3.30). Catalysed by isocitrate/methylisocitrate lyase: aceA (PVT67_13585); methylisocitrate lyase: prpB (PVT67_09165).
(6) Succinate <=> Fumarate. Reaction R02164 (sdhA, PVT67_07480, sdhC, sdhD), as in step 8 of reaction sequence 1.
(7) Fumarate <=> (S)-Malate. Reaction R01082 (PVT67_07760, PVT67_06120), as in step 9 of reaction sequence 1.
(8) (S)-Malate <=> Oxaloacetate. Reaction R00342 (mdh), as in step 10 of reaction sequence 1.

[Reaction sequence 3]
(1) Glycerone phosphate <=> D-Glyceraldehyde 3-phosphate. D-Glyceraldehyde 3-phosphate <=> Glycerone phosphate (R01015, EC 5.3.1.1). Catalysed by triosephosphate isomerase (TIM): tpiA (PVT67_06665).
(2) D-Glyceraldehyde 3-phosphate <=> 3-Phospho-D-glyceroyl phosphate. D-Glyceraldehyde 3-phosphate + Orthophosphate + NAD+ <=> 3-Phospho-D-glyceroyl phosphate + NADH + H+ (R01061, EC 1.2.1.12). Catalysed by glyceraldehyde 3-phosphate dehydrogenase (phosphorylating): gap (PVT67_08045), PVT67_08060.
(3) 3-Phospho-D-glyceroyl phosphate <=> 3-Phospho-D-glycerate. ATP + 3-Phospho-D-glycerate <=> ADP + 3-Phospho-D-glyceroyl phosphate (R01512, EC 2.7.2.3). Catalysed by phosphoglycerate kinase: PVT67_15935.
(4) 3-Phospho-D-glycerate <=> 2-Phospho-D-glycerate. 2-Phospho-D-glycerate <=> 3-Phospho-D-glycerate (R01518, EC 5.4.2.12). Catalysed by 2,3-bisphosphoglycerate-independent phosphoglycerate mutase: gpmM (PVT67_17700).
(5) 2-Phospho-D-glycerate <=> Phosphoenolpyruvate. 2-Phospho-D-glycerate <=> Phosphoenolpyruvate + H2O (R00658, EC 4.2.1.11). Catalysed by enolase 1/2/3: eno (PVT67_04100).
(6) Phosphoenolpyruvate => Pyruvate. ATP + Pyruvate <=> ADP + Phosphoenolpyruvate (R00200, EC 2.7.1.40). Catalysed by pyruvate kinase: pyk (PVT67_07975).

[Reaction sequence 4]
(1) D-Fructose 6-phosphate + D-Glyceraldehyde 3-phosphate <=> D-Erythrose 4-phosphate + D-Xylulose 5-phosphate (R01067, EC 2.2.1.1). Catalysed by transketolase: tkt (PVT67_15945).
(2) D-Erythrose 4-phosphate + D-Fructose 6-phosphate <=> Sedoheptulose 7-phosphate + D-Glyceraldehyde 3-phosphate. Sedoheptulose 7-phosphate + D-Glyceraldehyde 3-phosphate <=> D-Erythrose 4-phosphate + D-Fructose 6-phosphate (R08575, EC 2.2.1.2). Catalysed by transaldolase: tal (PVT67_13700).
(3) Sedoheptulose 7-phosphate + D-Glyceraldehyde 3-phosphate <=> D-Ribose 5-phosphate + D-Xylulose 5-phosphate (R01641, EC 2.2.1.1). Catalysed by transketolase: tkt.
(4) D-Xylulose 5-phosphate <=> D-Ribulose 5-phosphate. D-Ribulose 5-phosphate <=> D-Xylulose 5-phosphate (R01529, EC 5.1.3.1). Catalysed by ribulose-phosphate 3-epimerase: rpe (PVT67_16655).
(5) D-Ribulose 5-phosphate <=> D-Ribose 5-phosphate. D-Ribose 5-phosphate <=> D-Ribulose 5-phosphate (R01056, EC 5.3.1.6). Catalysed by ribose 5-phosphate isomerase A: rpiA (PVT67_15870).

[Reaction sequence 5]
(1) Acetyl-CoA + Oxaloacetate <=> Citrate. Reaction R00351 (PVT67_07460, PVT67_13020, prpC), as in step 1 of reaction sequence 1.
(2) Citrate => cis-Aconitate. Reaction R01325 (acnA, acnB), as in step 2 of reaction sequence 1.
(3) cis-Aconitate => Isocitrate. Reaction R01900 (acnA, acnB), as in step 2 of reaction sequence 1.
(4) Isocitrate => Glyoxylate. Isocitrate <=> Succinate + Glyoxylate (R00479, EC 4.1.3.1). Catalysed by isocitrate/methylisocitrate lyase: aceA.
(5) Acetyl-CoA + Glyoxylate <=> (S)-Malate. (S)-Malate + CoA <=> Acetyl-CoA + H2O + Glyoxylate (R00472, EC 2.3.3.9). Catalysed by malate synthase: aceB (PVT67_13590).
(6) (S)-Malate <=> Oxaloacetate. Reaction R00342 (mdh), as in step 10 of reaction sequence 1.

[Reaction sequence 6]
(1) beta-D-Glucose 6-phosphate => D-Glucono-1,5-lactone 6-phosphate. beta-D-Glucose 6-phosphate + NADP+ <=> D-Glucono-1,5-lactone 6-phosphate + NADPH + H+ (R02736, EC 1.1.1.363, 1.1.1.49). Catalysed by glucose-6-phosphate 1-dehydrogenase: zwf (PVT67_07985).
(2) D-Glucono-1,5-lactone 6-phosphate => 6-Phospho-D-gluconate. D-Glucono-1,5-lactone 6-phosphate + H2O <=> 6-Phospho-D-gluconate (R02035, EC 3.1.1.31). Catalysed by 6-phosphogluconolactonase: pgl (PVT67_07990).
(3) 6-Phospho-D-gluconate => 2-Dehydro-3-deoxy-6-phospho-D-gluconate. 6-Phospho-D-gluconate <=> 2-Dehydro-3-deoxy-6-phospho-D-gluconate + H2O (R02036, EC 4.2.1.12). Catalysed by phosphogluconate dehydratase: edd (PVT67_07995).
(4) 2-Dehydro-3-deoxy-6-phospho-D-gluconate <=> D-Glyceraldehyde 3-phosphate + Pyruvate (R05605, EC 4.1.2.14). Catalysed by 2-dehydro-3-deoxyphosphogluconate aldolase / (4S)-4-hydroxy-2-oxoglutarate aldolase: PVT67_08000.

[Reaction sequence 7]
(1) Glycine + Lipoylprotein <=> [Protein]-S8-aminomethyldihydrolipoyllysine + CO2 (R03425, EC 1.4.4.2). Catalysed by glycine cleavage system P protein (glycine dehydrogenase): gcvP (PVT67_15825).
(2) [Protein]-S8-aminomethyldihydrolipoyllysine + Tetrahydrofolate <=> Dihydrolipoylprotein + 5,10-Methylenetetrahydrofolate + Ammonia (R04125, EC 2.1.2.10). Catalysed by glycine cleavage system T protein (aminomethyltransferase): gcvT (PVT67_15835).
(3) Dihydrolipoylprotein => Lipoylprotein. Dihydrolipoylprotein + NAD+ <=> Lipoylprotein + NADH + H+ (R03815, EC 1.8.1.4). Catalysed by dihydrolipoyl dehydrogenase: lpdA.
(4) From the substrate of step 2: Glycine + Tetrahydrofolate => Ammonia + 5,10-Methylenetetrahydrofolate. Glycine + Tetrahydrofolate + NAD+ <=> 5,10-Methylenetetrahydrofolate + Ammonia + CO2 + NADH + H+ (R01221, EC 1.4.1.27). Catalysed by glycine cleavage system P protein (glycine dehydrogenase): gcvP; dihydrolipoyl dehydrogenase: lpdA; glycine cleavage system T protein (aminomethyltransferase): gcvT; glycine cleavage system H protein: gcvH (PVT67_15830).

[Reaction sequence 8]
(1) 3-Phospho-D-glycerate => 3-Phosphonooxypyruvate. 3-Phospho-D-glycerate + NAD+ <=> 3-Phosphonooxypyruvate + NADH + H+ (R01513, EC 1.1.1.95). Catalysed by D-3-phosphoglycerate dehydrogenase / 2-oxoglutarate reductase: PVT67_11525, serA (PVT67_15875).
(2) 3-Phosphonooxypyruvate => O-Phospho-L-serine. O-Phospho-L-serine + 2-Oxoglutarate <=> 3-Phosphonooxypyruvate + L-Glutamate (R04173, EC 2.6.1.52). Catalysed by phosphoserine aminotransferase: serC (PVT67_09720).
(3) O-Phospho-L-serine => L-Serine. O-Phospho-L-serine + H2O <=> L-Serine + Orthophosphate (R00582, EC 3.1.3.3). Catalysed by phosphoserine phosphatase: serB (PVT67_14825).

[Reaction sequence 9]
(1) L-Serine => O-Acetyl-L-serine. L-Serine + Acetyl-CoA <=> O-Acetyl-L-serine + CoA (R00586, EC 2.3.1.30). Catalysed by serine O-acetyltransferase: cysE (PVT67_13485).
(2) O-Acetyl-L-serine + Hydrogen sulfide => L-Cysteine. O-Acetyl-L-serine + Hydrogen sulfide <=> L-Cysteine + Acetate (R00897, EC 2.5.1.47). Catalysed by cysteine synthase: cysK (PVT67_11485).

[Reaction sequence 10]
(1) Acetyl-CoA <=> Acetyl phosphate. Acetyl-CoA + Orthophosphate <=> CoA + Acetyl phosphate (R00230, EC 2.3.1.8). Catalysed by phosphate acetyltransferase: PVT67_05205.
(2) Acetyl phosphate <=> Acetate. ATP + Acetate <=> ADP + Acetyl phosphate (R00315, EC 2.7.2.1). Catalysed by acetate kinase: PVT67_05200.

[Reaction sequence 11 (genes listed for only part of it)]
(1) CO2 + D-Ribulose 1,5-bisphosphate => 3-Phospho-D-glycerate. Reaction R00024. No gene is listed for this step.
(2) 3-Phospho-D-glycerate <=> 3-Phospho-D-glyceroyl phosphate. Reaction R01512 (PVT67_15935), as in step 3 of reaction sequence 3.
(3) 3-Phospho-D-glyceroyl phosphate <=> D-Glyceraldehyde 3-phosphate. Reaction R01061 (gap, PVT67_08060), as in step 2 of reaction sequence 3.
(4) D-Glyceraldehyde 3-phosphate <=> Glycerone phosphate. Reaction R01015 (tpiA), as in step 1 of reaction sequence 3.
(5) D-Glyceraldehyde 3-phosphate + Glycerone phosphate <=> D-Fructose 1,6-bisphosphate. D-Fructose 1,6-bisphosphate <=> Glycerone phosphate + D-Glyceraldehyde 3-phosphate (R01068, EC 4.1.2.13). Catalysed by fructose-bisphosphate aldolase, class II: fba (PVT67_15930).
(6) D-Fructose 1,6-bisphosphate => D-Fructose 6-phosphate. D-Fructose 1,6-bisphosphate + H2O <=> D-Fructose 6-phosphate + Orthophosphate (R00762, EC 3.1.3.11). Catalysed by fructose-1,6-bisphosphatase I: PVT67_03320.
(7) D-Fructose 6-phosphate + D-Glyceraldehyde 3-phosphate <=> D-Erythrose 4-phosphate + D-Xylulose 5-phosphate. Reaction R01067 (tkt), as in step 1 of reaction sequence 4.
(8) D-Erythrose 4-phosphate + Glycerone phosphate => Sedoheptulose 1,7-bisphosphate. Sedoheptulose 1,7-bisphosphate <=> Glycerone phosphate + D-Erythrose 4-phosphate (R01829, EC 4.1.2.13). Catalysed by fructose-bisphosphate aldolase, class II: fba.
(9) From the product of step 7: D-Erythrose 4-phosphate + D-Fructose 6-phosphate <=> Sedoheptulose 7-phosphate + D-Glyceraldehyde 3-phosphate. Reaction R08575 (tal), as in step 2 of reaction sequence 4.
(10) From the product of step 8: Sedoheptulose 1,7-bisphosphate => Sedoheptulose 7-phosphate. Reaction R01845. No gene is listed for this step.
(11) Sedoheptulose 7-phosphate + D-Glyceraldehyde 3-phosphate <=> D-Ribose 5-phosphate + D-Xylulose 5-phosphate. Reaction R01641 (tkt), as in step 3 of reaction sequence 4.
(12) D-Ribose 5-phosphate <=> D-Ribulose 5-phosphate. Reaction R01056 (rpiA), as in step 5 of reaction sequence 4.
(13) From the product of step 11: D-Xylulose 5-phosphate <=> D-Ribulose 5-phosphate. Reaction R01529 (rpe), as in step 4 of reaction sequence 4.
(14) D-Ribulose 5-phosphate => D-Ribulose 1,5-bisphosphate. ATP + D-Ribulose 5-phosphate <=> ADP + D-Ribulose 1,5-bisphosphate (R01523, EC 2.7.1.19). Catalysed by phosphoribulokinase: PVT67_16360.

[Reaction sequence 12 (genes listed for only part of it)]
(1) beta-D-Glucose 6-phosphate => D-Glucono-1,5-lactone 6-phosphate. Reaction R02736 (zwf), as in step 1 of reaction sequence 6. Alternatively: beta-D-Glucose 6-phosphate + NAD+ <=> D-Glucono-1,5-lactone 6-phosphate + NADH + H+ (R10907, EC 1.1.1.363). Catalysed by glucose-6-phosphate 1-dehydrogenase: zwf.
(2) D-Glucono-1,5-lactone 6-phosphate => 6-Phospho-D-gluconate. Reaction R02035 (pgl), as in step 2 of reaction sequence 6.
(3) 6-Phospho-D-gluconate => D-Ribulose 5-phosphate. Reaction R01528 or R10221. No gene is listed for this step.
(4) D-Ribulose 5-phosphate <=> D-Xylulose 5-phosphate. Reaction R01529 (rpe), as in step 4 of reaction sequence 4.
(5) From the product of step 3: D-Ribulose 5-phosphate <=> D-Ribose 5-phosphate. Reaction R01056 (rpiA), as in step 5 of reaction sequence 4.
(6) D-Ribose 5-phosphate + D-Xylulose 5-phosphate <=> Sedoheptulose 7-phosphate + D-Glyceraldehyde 3-phosphate. Reaction R01641 (tkt), as in step 3 of reaction sequence 4.
(7) Sedoheptulose 7-phosphate + D-Glyceraldehyde 3-phosphate <=> D-Erythrose 4-phosphate + D-Fructose 6-phosphate. Reaction R08575 (tal), as in step 2 of reaction sequence 4.
(8) D-Erythrose 4-phosphate + D-Xylulose 5-phosphate <=> D-Fructose 6-phosphate + D-Glyceraldehyde 3-phosphate. Reaction R01067 (tkt), as in step 1 of reaction sequence 4.
(9) D-Fructose 6-phosphate <=> alpha-D-Glucose 6-phosphate. alpha-D-Glucose 6-phosphate <=> D-Fructose 6-phosphate (R13199, EC 5.3.1.9). Catalysed by glucose-6-phosphate isomerase: pgi (PVT67_13705).
(10) alpha-D-Glucose 6-phosphate <=> beta-D-Glucose 6-phosphate (R02739, EC 5.3.1.9). Catalysed by glucose-6-phosphate isomerase: pgi.

[Reaction sequence 13 (genes listed for only part of it)]
(1) D-Ribulose 1,5-bisphosphate => 2-Phosphoglycolate + 3-Phospho-D-glycerate. Reaction R03140. No gene is listed for this step.
(2) 2-Phosphoglycolate => Glycolate. Reaction R01334. No gene is listed for this step.
(3) Glycolate + Oxygen => Glyoxylate + Hydrogen peroxide. Reaction R00475. No gene is listed for this step.
(4) Hydrogen peroxide => Oxygen. 2 Hydrogen peroxide <=> Oxygen + 2 H2O (R00009, EC 1.11.1.6). Catalysed by catalase: PVT67_04455.
(5) From the product of step 3: Glyoxylate + L-Glutamate => 2-Oxoglutarate + Glycine. Glycine + 2-Oxoglutarate <=> Glyoxylate + L-Glutamate (R00372, EC 2.6.1.44). Catalysed by alanine-glyoxylate transaminase / serine-glyoxylate transaminase / serine-pyruvate transaminase: PVT67_12345.
- Alternative to step 5: Glyoxylate => Glycine. L-Alanine + Glyoxylate <=> Pyruvate + Glycine (R00369, EC 2.6.1.44). Catalysed by alanine-glyoxylate transaminase / serine-glyoxylate transaminase / serine-pyruvate transaminase: PVT67_12345.
(6) Glycine => L-Serine. 5,10-Methylenetetrahydrofolate + Glycine + H2O <=> Tetrahydrofolate + L-Serine (R00945, EC 2.1.2.1). Catalysed by glycine hydroxymethyltransferase: PVT67_14790.
(7) L-Serine + Glyoxylate <=> Hydroxypyruvate + Glycine (R00588, EC 2.6.1.45). Catalysed by alanine-glyoxylate transaminase / serine-glyoxylate transaminase / serine-pyruvate transaminase: PVT67_12345.
(8) Hydroxypyruvate => D-Glycerate. D-Glycerate + NAD+ <=> Hydroxypyruvate + NADH + H+ (R01388, EC 1.1.1.29). Catalysed by glycerate dehydrogenase: PVT67_07880.
(9) D-Glycerate => 3-Phospho-D-glycerate. ATP + D-Glycerate <=> ADP + 3-Phospho-D-glycerate (R01514, EC 2.7.1.31). Catalysed by D-glycerate 3-kinase: PVT67_14350.
(10) From the product of step 7: Glycine => Ammonia. Reaction R01221 (gcvP, lpdA, gcvT, gcvH), as in step 4 of reaction sequence 7.

[Reaction sequence 14 (genes listed for only part of it)]
(1) Phosphoenolpyruvate => Oxaloacetate. Orthophosphate + Oxaloacetate <=> H2O + Phosphoenolpyruvate + CO2 (R00345, EC 4.1.1.31). Catalysed by phosphoenolpyruvate carboxylase: ppc (PVT67_16800).
(2) Oxaloacetate <=> L-Aspartate. Reaction R00355. No gene is listed for this step.
(3) L-Aspartate <=> Oxaloacetate. Reaction R00355. No gene is listed for this step.
(4) Oxaloacetate => Phosphoenolpyruvate. ATP + Oxaloacetate <=> ADP + Phosphoenolpyruvate + CO2 (R00341, EC 4.1.1.49). Catalysed by phosphoenolpyruvate carboxykinase (ATP): pckA (PVT67_01180).

[Further reactions]
- Acetyl-CoA => Malonyl-CoA. ATP + Acetyl-CoA + HCO3- <=> ADP + Orthophosphate + Malonyl-CoA (R00742, EC 6.4.1.2). Catalysed by acetyl-CoA carboxylase, biotin carboxylase subunit: accC (PVT67_17085); acetyl-CoA carboxylase carboxyl transferase subunit alpha: accA (PVT67_12635); acetyl-CoA carboxylase carboxyl transferase subunit beta: accD (PVT67_10685); acetyl-CoA carboxylase biotin carboxyl carrier protein: accB (PVT67_17090).
- 3-Hydroxypropionyl-CoA => Propenoyl-CoA. 3-Hydroxypropionyl-CoA <=> Propenoyl-CoA + H2O (R03045, EC 4.2.1.17). Catalysed by 3-hydroxyacyl-CoA dehydrogenase / enoyl-CoA hydratase / 3-hydroxybutyryl-CoA epimerase: fadJ (PVT67_10775); 3-hydroxyacyl-CoA dehydrogenase / enoyl-CoA hydratase / 3-hydroxybutyryl-CoA epimerase / enoyl-CoA isomerase: fadB (PVT67_00050).
- Crotonoyl-CoA <=> (S)-3-Hydroxybutanoyl-CoA. (S)-3-Hydroxybutanoyl-CoA <=> Crotonoyl-CoA + H2O (R03026, EC 4.2.1.17). Catalysed by 3-hydroxyacyl-CoA dehydrogenase / enoyl-CoA hydratase / 3-hydroxybutyryl-CoA epimerase: fadJ; 3-hydroxyacyl-CoA dehydrogenase / enoyl-CoA hydratase / 3-hydroxybutyryl-CoA epimerase / enoyl-CoA isomerase: fadB.
- (S)-3-Hydroxybutanoyl-CoA <=> Acetoacetyl-CoA. (S)-3-Hydroxybutanoyl-CoA + NAD+ <=> Acetoacetyl-CoA + NADH + H+ (R01975, EC 1.1.1.35). Catalysed by 3-hydroxyacyl-CoA dehydrogenase / enoyl-CoA hydratase / 3-hydroxybutyryl-CoA epimerase: fadJ; 3-hydroxyacyl-CoA dehydrogenase / enoyl-CoA hydratase / 3-hydroxybutyryl-CoA epimerase / enoyl-CoA isomerase: fadB.
- Acetoacetyl-CoA <=> Acetyl-CoA. 2 Acetyl-CoA <=> CoA + Acetoacetyl-CoA (R00238, EC 2.3.1.9). Catalysed by acetyl-CoA C-acetyltransferase: PVT67_06270, PVT67_14285.
- Pyruvate => Phosphoenolpyruvate. ATP + Pyruvate + H2O <=> AMP + Phosphoenolpyruvate + Orthophosphate (R00199, EC 2.7.9.2). Catalysed by pyruvate, water dikinase: ppsA (PVT67_08245).
- Acetoacetyl-CoA <=> (R)-3-Hydroxybutanoyl-CoA. (R)-3-Hydroxybutanoyl-CoA + NADP+ <=> Acetoacetyl-CoA + NADPH + H+ (R01977, EC 1.1.1.36). Catalysed by acetoacetyl-CoA reductase: phbB (PVT67_04875).
- alpha-D-Glucose => alpha-D-Glucose 6-phosphate. ATP + alpha-D-Glucose <=> ADP + alpha-D-Glucose 6-phosphate (R01786, EC 2.7.1.2). Catalysed by glucokinase: glk (PVT67_16265).
- (S)-Malate <=> Pyruvate. (S)-Malate + NAD+ <=> Pyruvate + CO2 + NADH + H+ (R00214, EC 1.1.1.38). Catalysed by malate dehydrogenase (oxaloacetate-decarboxylating): PVT67_06345.
- Acetate => Acetyl-CoA. ATP + Acetate + CoA <=> AMP + Diphosphate + Acetyl-CoA (R00235, EC 6.2.1.1). Catalysed by acetyl-CoA synthetase: acs (PVT67_08770), acsA (PVT67_10920).
- 10-Formyltetrahydrofolate => 5,10-Methenyltetrahydrofolate. 5,10-Methenyltetrahydrofolate + H2O <=> 10-Formyltetrahydrofolate + H+ (R01655, EC 3.5.4.9). Catalysed by methylenetetrahydrofolate dehydrogenase (NADP+) / methenyltetrahydrofolate cyclohydrolase: folD (PVT67_10625).
- 5,10-Methenyltetrahydrofolate => 5,10-Methylenetetrahydrofolate. 5,10-Methylenetetrahydrofolate + NADP+ <=> 5,10-Methenyltetrahydrofolate + NADPH (R01220, EC 1.5.1.5). Catalysed by methylenetetrahydrofolate dehydrogenase (NADP+) / methenyltetrahydrofolate cyclohydrolase: folD.
- 5,10-Methylenetetrahydrofolate => 5-Methyltetrahydrofolate. 5-Methyltetrahydrofolate + NAD+ <=> 5,10-Methylenetetrahydrofolate + NADH + H+ (R07168, EC 1.5.1.54). Catalysed by methylenetetrahydrofolate reductase (NADH): metF (PVT67_16915).
- 3-Oxopropanoate => Acetyl-CoA. 3-Oxopropanoate + CoA + NAD+ <=> Acetyl-CoA + CO2 + NADH + H+ (R00705, EC 1.2.1.18, 1.2.1.27). Catalysed by malonate-semialdehyde dehydrogenase (acetylating) / methylmalonate-semialdehyde dehydrogenase: PVT67_06275.
- 3-Oxopropanoate => Acetyl-CoA. 3-Oxopropanoate + CoA + NADP+ <=> Acetyl-CoA + CO2 + NADPH + H+ (R00706, EC 1.2.1.18). Catalysed by malonate-semialdehyde dehydrogenase (acetylating) / methylmalonate-semialdehyde dehydrogenase: PVT67_06275.
- (S)-Malate <=> Pyruvate + CO2. (S)-Malate + NADP+ <=> Pyruvate + CO2 + NADPH + H+ (R00216, EC 1.1.1.40). Catalysed by malate dehydrogenase (oxaloacetate-decarboxylating)(NADP+): PVT67_16945.
- D-Ribose 5-phosphate <=> 5-Phospho-alpha-D-ribose 1-diphosphate. ATP + D-Ribose 5-phosphate <=> AMP + 5-Phospho-alpha-D-ribose 1-diphosphate (R01049, EC 2.7.6.1). Catalysed by ribose-phosphate pyrophosphokinase: PVT67_13125.
- Pyruvate => Acetyl-CoA. Pyruvate + CoA + NAD+ <=> Acetyl-CoA + CO2 + NADH + H+ (R00209, EC 1.2.1.104). Catalysed by pyruvate dehydrogenase E1 component subunit alpha: pdhA (PVT67_10915); pyruvate dehydrogenase E1 component subunit beta: PVT67_10910; pyruvate dehydrogenase E1 component: aceE (PVT67_02340); dihydrolipoyl dehydrogenase: lpdA; pyruvate dehydrogenase E2 component (dihydrolipoyllysine-residue acetyltransferase): aceF (PVT67_02345), PVT67_10905.
- Crotonoyl-CoA => Butanoyl-CoA. Butanoyl-CoA + NAD+ <=> Crotonoyl-CoA + NADH + H+ (R01171, EC 1.3.1.44). Catalysed by enoyl-[acyl-carrier protein] reductase / trans-2-enoyl-CoA reductase (NAD+): PVT67_06105.
- (S)-3-Hydroxybutanoyl-CoA <=> Acetoacetyl-CoA. (S)-3-Hydroxybutanoyl-CoA + NADP+ <=> Acetoacetyl-CoA + NADPH + H+ (R01976, EC 1.1.1.157). Catalysed by 3-hydroxybutyryl-CoA dehydrogenase: PVT67_05975.
- 2-Oxoglutarate => Succinyl-CoA. 2-Oxoglutarate + CoA + NAD+ <=> Succinyl-CoA + CO2 + NADH + H+ (R08549, EC 1.2.1.105). Catalysed by 2-oxoglutarate dehydrogenase E1 component: PVT67_07485; dihydrolipoyl dehydrogenase: lpdA; 2-oxoglutarate dehydrogenase E2 component (dihydrolipoamide succinyltransferase): odhB.
- alpha-D-Glucose 6-phosphate <=> beta-D-Fructose 6-phosphate (R02740, EC 5.3.1.9). Catalysed by glucose-6-phosphate isomerase: pgi.
- L-Serine => Ammonia + Pyruvate. L-Serine <=> Pyruvate + Ammonia (R00220, EC 4.3.1.17, 4.3.1.19). Catalysed by L-serine dehydratase: PVT67_07745; threonine dehydratase: ilvA (PVT67_08365).
- Formaldehyde => Formate. S-Formylglutathione + H2O <=> Formate + Glutathione (R00527, EC 3.1.2.12). Catalysed by S-formylglutathione hydrolase: fghA (PVT67_02780).
- Formaldehyde => Formate. S-(Hydroxymethyl)glutathione + NAD+ <=> S-Formylglutathione + NADH + H+ (R06983, EC 1.1.1.284). Catalysed by S-(hydroxymethyl)glutathione dehydrogenase / alcohol dehydrogenase: PVT67_02775.

The pathway described above: Carbon metabolism - Gallaecimonas kandeliae
KEGG pathway gkn01200
Class: Pathway map

Carbon metabolism is the most basic aspect of life. This map presents an overall view of central carbon metabolism, where the number of carbons is shown for each compound denoted by a circle, excluding a cofactor (CoA, CoM, THF, or THMPT) that is replaced by an asterisk. The map contains carbon utilization pathways of glycolysis (map00010), pentose phosphate pathway (map00030), and citrate cycle (map00020), and six known carbon fixation pathways (map00710 and map00720) as well as some pathways of methane metabolism (map00680). The six carbon fixation pathways are: (1) reductive pentose phosphate cycle (Calvin cycle) in plants and cyanobacteria that perform oxygenic photosynthesis, (2) reductive citrate cycle in photosynthetic green sulfur bacteria and some chemolithoautotrophs, (3) 3-hydroxypropionate bi-cycle in photosynthetic green nonsulfur bacteria, two variants of 4-hydroxybutyrate pathways in Crenarchaeota called (4) hydroxypropionate-hydroxybutyrate cycle and (5) dicarboxylate-hydroxybutyrate cycle, and (6) reductive acetyl-CoA pathway in methanogenic bacteria.

[Modules complete in this genome]
- Serine biosynthesis, glycerate-3P => serine (M00020)
- Cysteine biosynthesis, serine => cysteine (M00021)
- Citrate cycle, first carbon oxidation, oxaloacetate => 2-oxoglutarate (M00010)
- Citrate cycle, second carbon oxidation, 2-oxoglutarate => oxaloacetate (M00011)
- Glyoxylate cycle (M00012)
- Glycolysis, core module involving three-carbon compounds (M00002)
- PRPP biosynthesis, ribose-5P => PRPP (M00005)
- Pentose phosphate pathway, non-oxidative phase, fructose-6P => ribose-5P (M00007)
- Entner-Doudoroff pathway, glucose-6P => glyceraldehyde-3P + pyruvate (M00008)
- Citrate cycle (TCA cycle, Krebs cycle) (M00009)
- Glycine cleavage system (M00621)
- Phosphate acetyltransferase-acetate kinase pathway, acetyl-CoA => acetate (M00579)
- CAM (Crassulacean acid metabolism), dark (M00168)
- Pyruvate oxidation, pyruvate => acetyl-CoA (M00307)
- Methylcitrate cycle (M00982)
